blankName (SysBioChalmers/Yarrowia_Multifactor): Transport, ER membrane to vacuolar membrane
Organism: Yarrowia lipolytica CLIB122
14 reactions.

reaction | equation | compartment | EC | gene rule | PMID
3829g: phosphatidate transport, ER membrane-vacuolar membrane | phosphatidate [endoplasmic reticulum membrane] -> phosphatidate [vacuolar membrane] | several | - | - | -
3829g_REV: phosphatidate transport, ER membrane-vacuolar membrane (reversible) | phosphatidate [vacuolar membrane] -> phosphatidate [endoplasmic reticulum membrane] | several | - | - | -
3837g: 1-phosphatidyl-1D-myo-inositol transport, ER membrane-vacuolar membrane | 1-phosphatidyl-1D-myo-inositol [endoplasmic reticulum membrane] -> 1-phosphatidyl-1D-myo-inositol [vacuolar membrane] | several | - | - | -
3837g_REV: 1-phosphatidyl-1D-myo-inositol transport, ER membrane-vacuolar membrane (reversible) | 1-phosphatidyl-1D-myo-inositol [vacuolar membrane] -> 1-phosphatidyl-1D-myo-inositol [endoplasmic reticulum membrane] | several | - | - | -
3845g: phosphatidyl-L-serine transport, ER membrane-vacuolar membrane | phosphatidyl-L-serine [endoplasmic reticulum membrane] -> phosphatidyl-L-serine [vacuolar membrane] | several | - | - | -
3845g_REV: phosphatidyl-L-serine transport, ER membrane-vacuolar membrane (reversible) | phosphatidyl-L-serine [vacuolar membrane] -> phosphatidyl-L-serine [endoplasmic reticulum membrane] | several | - | - | -
3853g: phosphatidylethanolamine transport, vacuolar membrane-ER membrane | phosphatidylethanolamine [vacuolar membrane] -> phosphatidylethanolamine [endoplasmic reticulum membrane] | several | - | - | -
3853g_REV: phosphatidylethanolamine transport, vacuolar membrane-ER membrane (reversible) | phosphatidylethanolamine [endoplasmic reticulum membrane] -> phosphatidylethanolamine [vacuolar membrane] | several | - | - | -
3861g: 1-phosphatidyl-1D-myo-inositol 3-phosphate transport, vacuolar membrane-ER membrane | 1-phosphatidyl-1D-myo-inositol 3-phosphate [vacuolar membrane] -> 1-phosphatidyl-1D-myo-inositol 3-phosphate [endoplasmic reticulum membrane] | several | - | - | -
3861g_REV: 1-phosphatidyl-1D-myo-inositol 3-phosphate transport, vacuolar membrane-ER membrane (reversible) | 1-phosphatidyl-1D-myo-inositol 3-phosphate [endoplasmic reticulum membrane] -> 1-phosphatidyl-1D-myo-inositol 3-phosphate [vacuolar membrane] | several | - | - | -
3941g: 1-phosphatidyl-1D-myo-inositol 3-phosphate transport, vacuolar membrane-Golgi membrane | 1-phosphatidyl-1D-myo-inositol 3-phosphate [vacuolar membrane] -> 1-phosphatidyl-1D-myo-inositol 3-phosphate [Golgi membrane] | several | - | - | -
3941g_REV: 1-phosphatidyl-1D-myo-inositol 3-phosphate transport, vacuolar membrane-Golgi membrane (reversible) | 1-phosphatidyl-1D-myo-inositol 3-phosphate [Golgi membrane] -> 1-phosphatidyl-1D-myo-inositol 3-phosphate [vacuolar membrane] | several | - | - | -
3949g: 1-phosphatidyl-1D-myo-inositol 3,5-bisphosphate transport, vacuolar membrane-cell envelope | 1-phosphatidyl-1D-myo-inositol 3,5-bisphosphate [vacuolar membrane] -> 1-phosphatidyl-1D-myo-inositol 3,5-bisphosphate [cell envelope] | several | - | - | -
3949g_REV: 1-phosphatidyl-1D-myo-inositol 3,5-bisphosphate transport, vacuolar membrane-cell envelope (reversible) | 1-phosphatidyl-1D-myo-inositol 3,5-bisphosphate [cell envelope] -> 1-phosphatidyl-1D-myo-inositol 3,5-bisphosphate [vacuolar membrane] | several | - | - | -